One subsystem of bin36.mdl (vicru93/Community-scale-metabolic-modelling-in-AD), a genome-scale metabolic model of an organism or community that the file does not name: 25 reactions and 19 genes.
The model file names no subsystems; reactions are grouped by the subsystem or pathway that their identifiers have in BiGG, VMH, KEGG or MetaCyc, so a group may be only a fragment of its pathway.

reaction | equation | compartment | EC | gene rule | PMID
biotin-carboxyl-carrier-protein:carbon-dioxide ligase (ADP-forming) | ATP + H2CO3 + Holo-[carboxylase] -> ADP + Phosphate + H+ + Carboxybiotin-carboxyl-carrier protein | cytosol | 6.3.4.14 | bin36.fa_assembly.RAST.CDS.998_mRNA and bin36.fa_assembly.RAST.CDS.999_mRNA and bin36.fa_assembly.RAST.CDS.999 and bin36.fa_assembly.RAST.CDS.998 | -
[Acyl-carrier-protein] acetyltransferase | CoA + H+ + hexadecanoyl-acp <-> Palmitoyl-CoA + ACP | cytosol | - | bin36.fa_assembly.RAST.CDS.1539_mRNA and bin36.fa_assembly.RAST.CDS.1539 | -
Malonyl-CoA:[acyl-carrier-protein] S-malonyltransferase | H+ + Malonyl-CoA + ACP <-> CoA + Malonyl-acyl-carrierprotein- | cytosol | 2.3.1.85, 2.3.1.39, 2.3.1.86 | bin36.fa_assembly.RAST.CDS.1537 and bin36.fa_assembly.RAST.CDS.1537_mRNA and bin36.fa_assembly.RAST.CDS.1539_mRNA and bin36.fa_assembly.RAST.CDS.1539 | -
butyryl-[acyl-carrier protein]:malonyl-[acyl-carrier-protein] C-acyltransferase (decarboxylating) | Butyryl-ACP + Malonyl-acyl-carrierprotein- -> CO2 + 3-Oxohexanoyl-[acp] + ACP | cytosol | 2.3.1.179, 2.3.1.85, 2.3.1.180, 2.3.1.86, 2.3.1.41 | (bin36.fa_assembly.RAST.CDS.2121_mRNA and bin36.fa_assembly.RAST.CDS.2121) or (bin36.fa_assembly.RAST.CDS.1536 and bin36.fa_assembly.RAST.CDS.1536_mRNA) | -
(3R)-3-Hydroxyhexanoyl-[acyl-carrier-protein]:NADP+ oxidoreductase | NADP + D-3-Hydroxyhexanoyl-[acp] <-> NADPH + 3-Oxohexanoyl-[acp] | cytosol | 1.1.1.100, 2.3.1.85, 2.3.1.86 | bin36.fa_assembly.RAST.CDS.1538 | -
acetyl-CoA:[acyl-carrier-protein] S-acetyltransferase | Acetyl-CoA + ACP <-> CoA + Acetyl-ACP | cytosol | 2.3.1.179, 2.3.1.38, 2.3.1.85, 2.3.1.180, 2.3.1.86 | bin36.fa_assembly.RAST.CDS.1537 and bin36.fa_assembly.RAST.CDS.1537_mRNA | -
Acyl-[acyl-carrier-protein]:malonyl-[acyl-carrier-protein] C-acyltransferase (decarboxylating) | Malonyl-acyl-carrierprotein- + Acetyl-ACP -> CO2 + Acetoacetyl-ACP + ACP | cytosol | 2.3.1.179, 2.3.1.85, 2.3.1.180, 2.3.1.86, 2.3.1.41 | (bin36.fa_assembly.RAST.CDS.2121_mRNA and bin36.fa_assembly.RAST.CDS.2121) or (bin36.fa_assembly.RAST.CDS.1536 and bin36.fa_assembly.RAST.CDS.1536_mRNA) | -
(3R)-3-Hydroxybutanoyl-[acyl-carrier protein]:NADP+ oxidoreductase | NADP + (R)-3-Hydroxybutanoyl-[acyl-carrier protein] <-> NADPH + Acetoacetyl-ACP | cytosol | 1.1.1.100, 2.3.1.85, 2.3.1.86 | bin36.fa_assembly.RAST.CDS.1538 | -
hexanoyl-[acyl-carrier protein]:malonyl-[acyl-carrier-protein] C-acyltransferase (decarboxylating) | H+ + Hexanoyl-ACP + Malonyl-acyl-carrierprotein- -> CO2 + 3-oxooctanoyl-acp + ACP | cytosol | 2.3.1.179, 2.3.1.85, 2.3.1.180, 2.3.1.86, 2.3.1.41 | (bin36.fa_assembly.RAST.CDS.2121_mRNA and bin36.fa_assembly.RAST.CDS.2121) or (bin36.fa_assembly.RAST.CDS.1536 and bin36.fa_assembly.RAST.CDS.1536_mRNA) | -
(3R)-3-Hydroxyoctanoyl-[acyl-carrier-protein]:NADP+ oxidoreductase | NADP + (R)-3-Hydroxyoctanoyl-[acyl-carrier protein] <-> NADPH + H+ + 3-oxooctanoyl-acp | cytosol | 1.1.1.100, 2.3.1.85, 2.3.1.86 | bin36.fa_assembly.RAST.CDS.1538 | -
FabH | Acetyl-CoA + Malonyl-acyl-carrierprotein- -> CoA + CO2 + Acetoacetyl-ACP | cytosol | 2.3.1.180 | bin36.fa_assembly.RAST.CDS.2121 | -
Decanoyl-[acyl-carrier protein]:malonyl-[acyl-carrier-protein] C-acyltransferase (decarboxylating) | Decanoyl-ACP + Malonyl-acyl-carrierprotein- -> CO2 + 3-oxododecanoyl-acp + ACP | cytosol | 2.3.1.179, 2.3.1.85, 2.3.1.180, 2.3.1.86, 2.3.1.41 | (bin36.fa_assembly.RAST.CDS.2121_mRNA and bin36.fa_assembly.RAST.CDS.2121) or (bin36.fa_assembly.RAST.CDS.1536 and bin36.fa_assembly.RAST.CDS.1536_mRNA) | -
(3R)-3-Hydroxydodecanoyl-[acyl-carrier-protein]:NADP+ oxidoreductase | NADP + D-3-Hydroxydodecanoyl-[acp] <-> NADPH + 3-oxododecanoyl-acp | cytosol | 1.1.1.100, 2.3.1.85, 2.3.1.86 | bin36.fa_assembly.RAST.CDS.1538 | -
dodecanoyl-[acyl-carrier-protein]:malonyl-[acyl-carrier-protein] C-acyltransferase (decarboxylating) | Dodecanoyl-ACP + Malonyl-acyl-carrierprotein- -> CO2 + 3-oxotetradecanoyl-acp + ACP | cytosol | 2.3.1.179, 2.3.1.85, 2.3.1.180, 2.3.1.86, 2.3.1.41 | (bin36.fa_assembly.RAST.CDS.2121_mRNA and bin36.fa_assembly.RAST.CDS.2121) or (bin36.fa_assembly.RAST.CDS.1536 and bin36.fa_assembly.RAST.CDS.1536_mRNA) | -
(3R)-3-Hydroxytetradecanoyl-[acyl-carrier-protein]:NADP+ oxidoreductase | NADP + HMA <-> NADPH + 3-oxotetradecanoyl-acp | cytosol | 1.1.1.100, 2.3.1.85, 2.3.1.86 | bin36.fa_assembly.RAST.CDS.1538 | -
Tetradecanoyl-[acyl-carrier protein]:malonyl-[acyl-carrier-protein] C-acyltransferase (decarboxylating) | Myristoyl-ACP + Malonyl-acyl-carrierprotein- -> CO2 + 3-oxohexadecanoyl-acp + ACP | cytosol | 2.3.1.179, 2.3.1.85, 2.3.1.180, 2.3.1.86, 2.3.1.41 | (bin36.fa_assembly.RAST.CDS.2121_mRNA and bin36.fa_assembly.RAST.CDS.2121) or (bin36.fa_assembly.RAST.CDS.1536 and bin36.fa_assembly.RAST.CDS.1536_mRNA) | -
(3R)-3-Hydroxypalmitoyl-[acyl-carrier-protein]:NADP+ oxidoreductase | NADP + R-3-hydroxypalmitoyl-acyl-carrierprotein- <-> NADPH + 3-oxohexadecanoyl-acp | cytosol | 1.1.1.100, 2.3.1.85, 2.3.1.86 | bin36.fa_assembly.RAST.CDS.1538 | -
Octanoyl-[acyl-carrier protein]:malonyl-[acyl-carrier-protein] C-acyltransferase (decarboxylating) | Octanoyl-ACP + Malonyl-acyl-carrierprotein- -> CO2 + 3-oxodecanoyl-acp + ACP | cytosol | 2.3.1.179, 2.3.1.85, 2.3.1.180, 2.3.1.86, 2.3.1.41 | (bin36.fa_assembly.RAST.CDS.2121_mRNA and bin36.fa_assembly.RAST.CDS.2121) or (bin36.fa_assembly.RAST.CDS.1536 and bin36.fa_assembly.RAST.CDS.1536_mRNA) | -
(3R)-3-Hydroxydecanoyl-[acyl-carrier-protein]:NADP+ oxidoreductase | NADP + (R)-3-Hydroxydecanoyl-[acyl-carrier protein] <-> NADPH + H+ + 3-oxodecanoyl-acp | cytosol | 1.1.1.100, 2.3.1.85, 2.3.1.86 | bin36.fa_assembly.RAST.CDS.1538 | -
Palmitate:CoA ligase (AMP-forming) | ATP + CoA + Palmitate -> PPi + AMP + H+ + Palmitoyl-CoA | cytosol | 6.2.1.3 | bin36.fa_assembly.RAST.CDS.1612_mRNA and bin36.fa_assembly.RAST.CDS.1612 | -
Acetyl-CoA:carbon-dioxide ligase (ADP-forming) | ATP + Acetyl-CoA + H2CO3 -> ADP + Phosphate + H+ + Malonyl-CoA | cytosol | 6.4.1.2 | (bin36.fa_assembly.RAST.CDS.1734 and bin36.fa_assembly.RAST.CDS.1734_mRNA) or (bin36.fa_assembly.RAST.CDS.1190 and bin36.fa_assembly.RAST.CDS.1190_mRNA) | -
(3R)-3-Hydroxybutanoyl-[acyl-carrier-protein] hydro-lyase | D-3-Hydroxydodecanoyl-[acp] -> H2O + (2E)-Dodecenoyl-[acp] | cytosol | 4.2.1.60, 2.3.1.85, 4.2.1.59, 4.2.1.58, 4.2.1.61, 2.3.1.86 | - | -
Dodecanoyl-[acyl-carrier protein]:malonyl-CoA C-acyltransferase(decarboxylating, oxoacyl- and enoyl-reducing) | (2E)-Dodecenoyl-[acp] + NADH + 2 H+ -> NAD + Dodecanoyl-ACP | cytosol | 2.3.1.86, 1.3.1.9 | - | -
(3R)-3-Hydroxybutanoyl-[acyl-carrier-protein] hydro-lyase | (R)-3-Hydroxydecanoyl-[acyl-carrier protein] -> H2O + H+ + (2E)-Decenoyl-[acp] | cytosol | 4.2.1.60, 2.3.1.85, 4.2.1.58, 4.2.1.61, 2.3.1.86 | - | -
Decanoyl-[acyl-carrier protein]:malonyl-CoA C-acyltransferase(decarboxylating, oxoacyl- and enoyl-reducing) | (2E)-Decenoyl-[acp] + NADH + 2 H+ -> NAD + Decanoyl-ACP | cytosol | 2.3.1.86, 1.3.1.9 | - | -

Genes: bin36.fa_assembly.RAST.CDS.2121_mRNA, bin36.fa_assembly.RAST.CDS.2121, bin36.fa_assembly.RAST.CDS.1536, bin36.fa_assembly.RAST.CDS.1536_mRNA, bin36.fa_assembly.RAST.CDS.998_mRNA, bin36.fa_assembly.RAST.CDS.999_mRNA, bin36.fa_assembly.RAST.CDS.999, bin36.fa_assembly.RAST.CDS.998, bin36.fa_assembly.RAST.CDS.1539_mRNA, bin36.fa_assembly.RAST.CDS.1539, bin36.fa_assembly.RAST.CDS.1538, bin36.fa_assembly.RAST.CDS.1537, bin36.fa_assembly.RAST.CDS.1537_mRNA, bin36.fa_assembly.RAST.CDS.1612_mRNA, bin36.fa_assembly.RAST.CDS.1612, bin36.fa_assembly.RAST.CDS.1734, bin36.fa_assembly.RAST.CDS.1734_mRNA, bin36.fa_assembly.RAST.CDS.1190, bin36.fa_assembly.RAST.CDS.1190_mRNA

Subsystem: Fatty acid biosynthesis